Lysine biosynthesis in Firmicutes bacterium UBA1702 (metagenomic species pangenome msp_1415)
Subsystem of Gut microbiome atlas model msp_1415, a genome-scale metabolic model of Firmicutes bacterium UBA1702 (metagenomic species pangenome msp_1415). It holds 13 reactions.
The model file names no subsystems; reactions are grouped by the subsystem or pathway that their identifiers have in BiGG, VMH, KEGG or MetaCyc, so a group may be only a fragment of its pathway.

1. 2-Hydroxybutane-1,2,4-tricarboxylate 2-oxoglutarate-lyase, EC 2.3.3.14, 4.1.3.21
   H2O + Acetyl-CoA + 2-Oxoglutarate -> CoA + H+ + Homocitrate  (cytosol)

2. L-2-Aminoadipate:2-oxoglutarate aminotransferase, EC 2.6.1.39
   2-Oxoglutarate + L-2-Aminoadipate <-> L-Glutamate + 2-Oxoadipate  (cytosol)

3. Acetyl-L,L-diaminopimelate aminotransferase, EC 2.6.1.-
   2-Oxoglutarate + N-acetyl-LL-2,6-diaminopimelate <-> L-Glutamate + L-2-Acetamido-6-oxopimelate  (cytosol)

4. N-Succinyl-L-2,6-diaminoheptanedioate:2-ocoglytarate, EC 2.6.1.17
   2-Oxoglutarate + N-Succinyl-L-2,6-diaminopimelate <-> L-Glutamate + N-Succinyl-L-2-amino-6-oxopimelate  (cytosol)

5. Acetyl-CoA:L-2,3,4,5-tetrahydrodipicolinate N2-acetyltransferase, EC 2.3.1.89
   H2O + Acetyl-CoA + tetrahydrodipicolinate <-> CoA + L-2-Acetamido-6-oxopimelate  (cytosol)

6. N6-Acetyl-LL-2,6-diaminoheptanedioate amidohydrolase, EC 3.5.1.47
   H2O + N-acetyl-LL-2,6-diaminopimelate -> Acetate + LL-2,6-Diaminopimelate  (cytosol)

7. N-Succinyl-LL-2,6-diaminoheptanedioate amidohydrolase, EC 3.5.1.18
   H2O + N-Succinyl-L-2,6-diaminopimelate <-> Succinate + LL-2,6-Diaminopimelate  (cytosol)

8. LL-2,6-Diaminoheptanedioate 2-epimerase, EC 5.1.1.7
   LL-2,6-Diaminopimelate <-> meso-2,6-Diaminopimelate  (cytosol)

9. UDP-N-acetylmuramoyl-L-alanyl-D-glutamate:meso-2,6-, EC 6.3.2.13
   ATP + meso-2,6-Diaminopimelate + UDP-N-acetylmuramoyl-L-alanyl-D-glutamate -> ADP + Phosphate + H+ + UDP-N-acetylmuramoyl-L-alanyl-D-gamma-glutamyl-meso-2-6-diaminopimelate  (cytosol)

10. UDP-N-acetylmuramoyl-L-alanyl-D-glutamyl-meso-2,6-, EC 6.3.2.10, 6.3.2.15
   ATP + Ala-Ala + UDP-N-acetylmuramoyl-L-alanyl-D-gamma-glutamyl-meso-2-6-diaminopimelate -> ADP + Phosphate + H+ + UDP-N-acetylmuramoyl-L-alanyl-D-glutamyl-6-carboxy-L-lysyl-D-alanyl- D-alanine  (cytosol)

11. LL-2,6-diaminoheptanedioate:2-oxoglutarate aminotransferase, EC 2.6.1.83
   2-Oxoglutarate + LL-2,6-Diaminopimelate -> H2O + L-Glutamate + H+ + tetrahydrodipicolinate  (cytosol)

12. 2,3,4,5-Tetrahydrodipicolinate:NAD+ oxidoreductase, EC 1.3.1.26
   NAD + tetrahydrodipicolinate <-> NADH + H+ + Dihydrodipicolinate  (cytosol)

13. 2,3,4,5-Tetrahydrodipicolinate:NADP+ oxidoreductase, EC 1.3.1.26
   NADP + tetrahydrodipicolinate <-> NADPH + H+ + Dihydrodipicolinate  (cytosol)